B_wexlerae (DriesClose/Validation-PaRMMoSaHN): pyruvate fermentation to (S)-acetoin
Organism: an organism or community that the file does not name
8 reactions and 4 genes.

reaction | equation | compartment | EC | gene rule | PMID
Acetoin:NAD+ oxidoreductase | NAD + ACTN <-> H+ + NADH + DTYL | cytosol | 1.1.1.304 | KMAKEL_15475 | -
pyruvate:pyruvate acetaldehydetransferase (decarboxylating) | H+ + 2 Pyruvate -> CO2 + ALCTT | cytosol | 2.2.1.6, 4.1.3.18 | KMAKEL_08775 or KMAKEL_13665 or KMAKEL_18095 | -
2-Acetolactate pyruvate-lyase (carboxylating) | ALCTT + TPP <-> Pyruvate + 2-Hydroxyethyl-ThPP | cytosol | 2.2.1.6, 4.1.3.18 | KMAKEL_08775 or KMAKEL_13665 or KMAKEL_18095 | -
pyruvate:thiamin diphosphate acetaldehydetransferase (decarboxylating) | H+ + Pyruvate + TPP -> CO2 + 2-Hydroxyethyl-ThPP | cytosol | 2.2.1.6, 4.1.3.18 | KMAKEL_08775 or KMAKEL_13665 or KMAKEL_18095 | -
(S)-2-Aceto-2-hydroxybutanoate pyruvate-lyase (carboxylating) | 2-Hydroxyethyl-ThPP + 2-Oxobutyrate <-> TPP + 2-Aceto-2-hydroxybutanoate | cytosol | 2.2.1.6, 4.1.3.18 | KMAKEL_08775 or KMAKEL_13665 or KMAKEL_18095 | -
(S)-2-Acetolactate pyruvate-lyase (carboxylating) | TPP + (2S)-2-hydroxy-2-methyl-3-oxobutanoate <-> Pyruvate + 2-Hydroxyethyl-ThPP | cytosol | 2.2.1.6, 4.1.3.18 | KMAKEL_08775 or KMAKEL_13665 or KMAKEL_18095 | -
pyruvate:2-oxobutanoate acetaldehydetransferase (decarboxylating) | H+ + Pyruvate + 2-Oxobutyrate -> CO2 + 2-Aceto-2-hydroxybutanoate | cytosol | 2.2.1.6, 4.1.3.18 | KMAKEL_08775 or KMAKEL_13665 or KMAKEL_18095 | -
pyruvate:pyruvate acetaldehydetransferase (decarboxylating) | H+ + 2 Pyruvate -> CO2 + (2S)-2-hydroxy-2-methyl-3-oxobutanoate | cytosol | 2.2.1.6, 4.1.3.18 | KMAKEL_08775 or KMAKEL_13665 or KMAKEL_18095 | -